Phenylalanine, tyrosine and tryptophan biosynthesis in Senegalimassilia anaerobia JC110
Subsystem of 1034345.3 (emmamglass/ProbioticsAndWomensHealth), a genome-scale metabolic model of Senegalimassilia anaerobia JC110. It holds 15 reactions and 15 genes.
The model file names no subsystems; reactions are grouped by the subsystem or pathway that their identifiers have in BiGG, VMH, KEGG or MetaCyc, so a group may be only a fragment of its pathway.
Identifiers like ele:Elen_2551 are KEGG genes, often of other species, which seem to stand in for this genome's matching genes.

1. shikimate:NAD+ 3-oxidoreductase (rxn04662_c), EC 1.1.1.-, 1.1.1.282
   Shikimate + NAD <-> 3-Dehydroshikimate + NADH + H+  (cytosol)
   Genes: ele:Elen_2551

2. Shikimate 5-Dehydrogenase (rxn27110_c), EC 1.1.1.25, 1.1.1.282
   NADP + Shikimate <-> NADPH + H+ + 3-Dehydroshikimate  (cytosol)
   Genes: ele:Elen_2551 or ptp:RCA23_c30470

3. 3-DEHYDROQUINATE-DEHYDRATASE-RXN (rxn30580_c), EC 4.2.1.10
   5-Dehydroquinate <-> H2O + 3-Dehydroshikimate  (cytosol)
   Genes: eyy:EGYY_04710

4. L-quinate:NADP+ 3-oxidoreductase (rxn04661_c), EC 1.1.1.282
   Quinate + NADP <-> 5-Dehydroquinate + NADPH + H+  (cytosol)
   Genes: ele:Elen_2551

5. L-Quinate:Nad+ 3-Oxidoreductase (rxn01363_c), EC 1.1.1.24, 1.1.1.282
   Quinate + NAD <-> 5-Dehydroquinate + NADH + H+  (cytosol)
   Genes: ele:Elen_2551

6. L-Arogenate hydro-lyase (decarboxylating) (rxn19253_c), EC 4.2.1.51, 4.2.1.91
   Pretyrosine + H+ -> L-Phenylalanine + H2O + CO2  (cytosol)
   Genes: mgo:AFA91_22535 or ncb:C0V82_24565 or eyy:EGYY_12320

7. ANPRT (rxn38274_c), EC 2.4.2.18
   Anthranilate + PRPP -> N-5-phosphoribosyl-anthranilate + PPi + H+  (cytosol)
   Genes: daa:AKL17_1428

8. ATP:shikimate 3-phosphotransferase (rxn38710_c), EC 2.7.1.71
   ATP + Shikimate <-> 3-phosphoshikimate + ADP + H+  (cytosol)
   Genes: eyy:EGYY_04690 or ele:Elen_0096

9. 3-Phosphoshikimate 1-Carboxyvinyltransferase (rxn33166_c), EC 2.5.1.19
   Phosphoenolpyruvate + 3-phosphoshikimate -> Phosphate + 5-O--1-Carboxyvinyl-3-phosphoshikimate  (cytosol)
   Genes: ele:Elen_1332

10. Chorismate Synthase (rxn32460_c), EC 4.2.3.5
   5-O--1-Carboxyvinyl-3-phosphoshikimate -> Chorismate + Phosphate  (cytosol)
   Genes: ele:Elen_2550

11. Chorismate Mutase (rxn33299_c), EC 5.4.99.5
   Chorismate -> Prephenate  (cytosol)
   Genes: eyy:EGYY_24650

12. Prephenate Dehydratase (rxn33346_c), EC 4.2.1.51, 4.2.1.91
   Prephenate + H+ -> Phenylpyruvate + H2O + CO2  (cytosol)
   Genes: mgo:AFA91_22535 or ncb:C0V82_24565 or eyy:EGYY_12320

13. Prephenate Dehydrogenase (rxn33078_c), EC 1.3.1.12
   NAD + Prephenate -> NADH + CO2 + p-hydroxyphenylpyruvate  (cytosol)
   Genes: ele:Elen_1331

14. Dahpsyn-Rxn.N (rxn38069_c), EC 2.5.1.54, 4.1.2.15
   H2O + Phosphoenolpyruvate + D-Erythrose4-phosphate -> DAHP + Phosphate  (cytosol)
   Genes: eyy:EGYY_24640

15. 3-Dehydroquinate-Synthase-Rxn.D (rxn32559_c), EC 4.2.3.4
   DAHP -> Phosphate + 5-Dehydroquinate  (cytosol)
   Genes: ele:Elen_2548